L_lactis_NZ9000 (DriesClose/Validation-PaRMMoSaHN): TYR-DEG-4HPAC
Organism: an organism or community that the file does not name
18 reactions and 1 gene.

- H2O + O2 + Tryptamine → NH3 + H2O2 + Indoleacetaldehyde in the cytosol. Tryptamine:oxygen oxidoreductase(deaminating)(flavin-containing) (EC 1.4.3.4, 1.4.3.9), encoded by KDHFCO_01795. KEGG R02173; MetaNetX MNXR104952.
- H2O + O2 + Tyramine → NH3 + H2O2 + 4-Hydroxyphenylacetaldehyde in the cytosol. Tyramine:oxygen oxidoreductase(deaminating)(flavin-containing) (EC 1.4.3.4, 1.4.3.9), encoded by KDHFCO_01795. KEGG R02382; MetaNetX MNXR104996.
- H2O + O2 + Aminoacetone → NH3 + H2O2 + 2-Oxopropanal in the cytosol. Aminoacetone:oxygen oxidoreductase(deaminating)(flavin-containing) (EC 1.4.3.4, 1.4.3.9), encoded by KDHFCO_01795. KEGG R02529; MetaNetX MNXR95149.
- H2O + O2 + Arterenol → NH3 + H2O2 + 3,4-Dihydroxymandelaldehyde in the cytosol. 4-[(1R)-2-Amino-1-hydroxyethyl]-1,2-benzenediol:oxygen oxidoreductase(deaminating)(flavin-containing) (EC 1.4.3.4, 1.4.3.9), encoded by KDHFCO_01795. KEGG R02532; MetaNetX MNXR94988.
- H2O + O2 + Phenethylamine → NH3 + H2O2 + alpha-Tolualdehyde in the cytosol. Phenethylamine:oxygen oxidoreductase (deaminating) (EC 1.4.3.4, 1.4.3.9), encoded by KDHFCO_01795. KEGG R02613; MetaNetX MNXR102461.
- H2O + O2 + Serotonin → NH3 + H2O2 + 5-Hydroxyindoleacetaldehyde in the cytosol. 5-Hydroxytryptamine:oxygen oxidoreductase(deaminating)(flavin-containing) (EC 1.4.3.4, 1.4.3.9), encoded by KDHFCO_01795. KEGG R02908; MetaNetX MNXR95082.
- H2O + O2 + L-Adrenaline → H2O2 + Methanamine + 3,4-Dihydroxymandelaldehyde in the cytosol. 4-[(1R)-1-Hydroxy-2-(methylamino)ethyl]-1,2-benzenediol:oxygen oxidoreductase(deaminating)(flavin-containing) (EC 1.4.3.4, 1.4.3.9), encoded by KDHFCO_01795. KEGG R02919; MetaNetX MNXR107825.
- H2O + O2 + N-Acetylputrescine → NH3 + H2O2 + N4-Acetylaminobutanal in the cytosol. N-Acetylputrescine:oxygen oxidoreductase(deaminating)(flavin-containing) (EC 1.4.3.4, 1.4.3.9), encoded by KDHFCO_01795. KEGG R04025; MetaNetX MNXR95900.
- H2O + O2 + Dopamine → NH3 + H2O2 + Protocatechuatealdehyde in the cytosol. 4-(2-Aminoethyl)-1,2-benzenediol:oxygen oxidoreductase(deaminating)(flavin-containing) (EC 1.4.3.4, 1.4.3.9), encoded by KDHFCO_01795. KEGG R04300; MetaNetX MNXR94989.
- H2O + O2 + 3-Methylhistamine → NH3 + H2O2 + Methylimidazoleacetaldehyde in the cytosol. N-Methylhistamine:oxygen oxidoreductase (deaminating) (copper-containing) (EC 1.4.3.4, 1.4.3.9), encoded by KDHFCO_01795. KEGG R04674; MetaNetX MNXR109037.
- H2O + O2 + 3-Methoxytyramine → NH3 + H2O2 + 3-Methoxy-4-hydroxyphenylacetaldehyde in the cytosol. 3-Methoxytyramine:oxygen oxidoreductase (deaminating) (copper-containing) (EC 1.4.3.4, 1.4.3.9), encoded by KDHFCO_01795. KEGG R04890; MetaNetX MNXR94931.
- H2O + O2 + L-Normetanephrine → NH3 + H2O2 + 3-Methoxy-4-hydroxyphenylglycolaldehyde in the cytosol. L-Normetanephrine:oxygen oxidoreductase (deaminating) (copper-containing) (EC 1.4.3.4, 1.4.3.9), encoded by KDHFCO_01795. KEGG R04893; MetaNetX MNXR109198.
- H2O + O2 + L-Metanephrine → H2O2 + Methanamine + 3-Methoxy-4-hydroxyphenylglycolaldehyde in the cytosol. L-Metanephrine:oxygen oxidoreductase (deaminating) (flavin-containing) (EC 1.4.3.4, 1.4.3.9), encoded by KDHFCO_01795. KEGG R04894; MetaNetX MNXR109199.
- O2 + 3-Hydroxykynurenamine → NH3 + H2O2 + Quinoline-4,8-diol in the cytosol. 3-Hydroxykynurenamine:oxygen oxidoreductase(deaminating)(flavin-containing) (EC 1.4.3.4, 1.4.3.9), encoded by KDHFCO_01795. KEGG R04907; MetaNetX MNXR94907.
- O2 + 5-Hydroxykynurenamine → NH3 + H2O2 + Quinoline-4,6-diol in the cytosol. 5-Hydroxykynurenamine:oxygen oxidoreductase(deaminating)(flavin-containing) (EC 1.4.3.4, 1.4.3.9), encoded by KDHFCO_01795.
- H2O + O2 + Didemethylcitalopram → NH3 + H2O2 + Citalopram aldehyde in the cytosol. didemethylcitalopram:oxygen oxidoreductase(deaminating)(flavin-containing) (EC 1.4.3.4, 1.4.3.9), encoded by KDHFCO_01795. KEGG R08348; MetaNetX MNXR97217.
- H2O + O2 + Citalopram → H2O2 + Citalopram aldehyde + (CH3)2NH in the cytosol. Citalopram:oxygen oxidoreductase(deaminating)(flavin-containing) (EC 1.4.3.4, 1.4.3.9), encoded by KDHFCO_01795. KEGG R08346; MetaNetX MNXR111897.
- H2O + O2 + Demethylcitalopram → H2O2 + Methanamine + Citalopram aldehyde in the cytosol. Demethylcitalopram:oxygen oxidoreductase(deaminating)(flavin-containing) (EC 1.4.3.4, 1.4.3.9), encoded by KDHFCO_01795. KEGG R08347; MetaNetX MNXR111898.